6-hydroxymethyl-dihydropterin diphosphate biosynthesis III (Chlamydia) in an organism or community that the file does not name
Subsystem of GCA_036503815.1 (dienerlab/2026_strain_course), a genome-scale metabolic model of an organism or community that the file does not name. It holds 5 reactions and 3 genes.

1. GTP 7,8-8,9-dihydrolase (diphosphate-forming), EC 3.5.4.25
   3 H2O + GTP → PPi + 3 H+ + Formate + 2,5-Diamino-6-(5'-phosphoribosylamino)-4-pyrimidineone  (cytosol)
   Genes: AP027764_1_2566
   KEGG R00425; MetaNetX MNXR100455

2. 2-amino-4-hydroxy-6-(D-erythro-1,2,3-trihydroxypropyl)-7,8-dihydropteridine glycolaldehyde-lyase, EC 4.1.2.25
   Dihydroneopterin → Glycolaldehyde + 6-hydroxymethyl dihydropterin  (cytosol)
   Genes: AP027764_1_705
   MetaNetX MNXR97415

3. ATP:2-amino-4-hydroxy-6-hydroxymethyl-7,8-dihydropteridine 6'-pyrophosphotransferase, EC 2.7.6.3
   ATP + 6-hydroxymethyl dihydropterin → H+ + AMP + 2-Amino-4-hydroxy-6-hydroxymethyl-7-8-dihydropteridinediphosphate  (cytosol)
   Genes: AP027764_1_3678
   KEGG R03503; MetaNetX MNXR100694

4. Dihydroneopterin monophosphate dephosphorylase, EC 3.6.1.-
   Phosphate + Dihydroneopterin ⇌ H2O + Dihydroneopterin phosphate  (cytosol)
   MetaNetX MNXR97679

5. 2-amino-4-hydroxy-6-hydroxymethyldihydropteridine diphosphokinase, EC 2.7.6.3
   ATP + 2-amino-6-[1-hydroxyethyl]-7-methyl-7,8-dihydropterin → 2 H+ + AMP + [1-(2-amino-7-methyl-4-oxo-7,8-dihydro-3H-pteridin-6-yl)]ethyl diphosphate  (cytosol)
   Genes: AP027764_1_3678